Cardiolipin Biosynthesis CL(a-13:0/i-13:0/i-15:0/i-16:0)[rac] (SMP0379649)

Organism: Homo sapiens
Category: Metabolite Pathway / Metabolic

Description:
Cardiolipin (CL) is an important component of the inner mitochondrial membrane where it constitutes about 20% of the total lipid composition. It is essential for the optimal function of numerous enzymes that are involved in mitochondrial energy metabolism (Wikipedia). Cardiolipin biosynthesis occurs mainly in the mitochondria, but there also exists an alternative synthesis route for CDP-diacylglycerol that takes place in the endoplasmic reticulum. This second route may supplement this pathway. All membrane-localized enzymes are coloured dark green in the image. First, dihydroxyacetone phosphate (or glycerone phosphate) from glycolysis is used by the cytosolic enzyme glycerol-3-phosphate dehydrogenase [NAD(+)] to synthesize sn-glycerol 3-phosphate. Second, the mitochondrial outer membrane enzyme glycerol-3-phosphate acyltransferase esterifies an acyl-group to the sn-1 position of sn-glycerol 3-phosphate to form 1-acyl-sn-glycerol 3-phosphate (lysophosphatidic acid or LPA). Third, the enzyme 1-acyl-sn-glycerol-3-phosphate acyltransferase converts LPA into phosphatidic acid (PA or 1,2-diacyl-sn-glycerol 3-phosphate) by esterifying an acyl-group to the sn-2 position of the glycerol backbone. PA is then transferred to the inner mitochondrial membrane to continue cardiolipin synthesis. Fourth, magnesium-dependent phosphatidate cytidylyltransferase catalyzes the conversion of PA into CDP-diacylglycerol. Fifth, CDP-diacylglycerol--glycerol-3-phosphate 3-phosphatidyltransferase synthesizes phosphatidylglycerophosphate (PGP). Sixth, phosphatidylglycerophosphatase and protein-tyrosine phosphatase dephosphorylates PGP to form phosphatidylglycerol (PG). Last, cardiolipin synthase catalyzes the synthesis of cardiolipin by transferring a phosphatidyl group from a second CDP-diacylglycerol to PG. It requires a divalent metal cation cofactor.

Reactions among these elements:
1. Dihydroxyacetone phosphate + NADH => Glycerol 3-phosphate + NAD; catalysed by Glycerol-3-phosphate dehydrogenase [NAD(+)], cytoplasmic (GPD1)
2. Anteisotridecanoyl-CoA + Glycerol 3-phosphate => Coenzyme A + LysoPA(a-13:0/0:0); catalysed by Glycerol-3-phosphate acyltransferase (GPAM)
3. LysoPA(a-13:0/0:0) + Isotridecanoyl-CoA => PA(a-13:0/i-13:0) + Coenzyme A; catalysed by 1-Acyl-sn-glycerol-3-phosphate acyltransferase epsilon (AGPAT5)
4. Cytidine triphosphate + PA(a-13:0/i-13:0) => Pyrophosphate + CDP-DG(a-13:0/i-13:0); catalysed by Phosphatidate cytidylyltransferase 2 (CDS2)
5. CDP-DG(a-13:0/i-13:0) + Glycerol 3-phosphate => PGP(a-13:0/i-13:0) + Cytidine monophosphate; catalysed by CDP-diacylglycerol--glycerol-3-phosphate 3-phosphatidyltransferase, mitochondrial (PGS1)

Proteins:
Glycerol-3-phosphate dehydrogenase [NAD(+)], cytoplasmic (GPD1, P21695); 1-Acyl-sn-glycerol-3-phosphate acyltransferase epsilon (AGPAT5, Q9NUQ2); Phosphatidate cytidylyltransferase 2 (CDS2, O95674); CDP-diacylglycerol--glycerol-3-phosphate 3-phosphatidyltransferase, mitochondrial (PGS1, Q32NB8); Phosphatidylglycerophosphatase and protein-tyrosine phosphatase 1 (PTPMT1, Q8WUK0); Cardiolipin synthase (CRLS1, Q9UJA2)

Metabolites:
Anteisotridecanoyl-CoA; CDP-DG(a-13:0/i-13:0); CDP-DG(i-15:0/i-16:0); Cytidine monophosphate; Cytidine triphosphate; Dihydroxyacetone phosphate; Glycerol 3-phosphate; Isotridecanoyl-CoA; LysoPA(a-13:0/0:0); NAD; NADH; PA(a-13:0/i-13:0); PG(16:0/16:0); PGP(a-13:0/i-13:0)

References:
PMID 16678169, PMID 21173190, PMID 22409430, PMID 16460752, PMID 24549054, PMID 7772607, PMID 14702039, PMID 17974005